Lactobacillus equicursoris DSM 19284 = JCM 14600 = CIP 110162 (Tjmoutinho/Lactobacillus): Lysine biosynthesis
Organism: Lactobacillus equicursoris DSM 19284 = JCM 14600 = CIP 110162
7 reactions and 4 genes.
The model file names no subsystems; reactions are grouped by the subsystem or pathway that their identifiers have in BiGG, VMH, KEGG or MetaCyc, so a group may be only a fragment of its pathway.

reaction | equation | compartment | EC | gene rule | PMID
N6-Acetyl-LL-2,6-diaminoheptanedioate amidohydrolase | H2O + N-acetyl-LL-2,6-diaminopimelate <-> Acetate + LL-2,6-Diaminopimelate | cytosol | 3.5.1.47 | 1293597_._4_._peg_._1358 | -
LL-2,6-Diaminoheptanedioate 2-epimerase | LL-2,6-Diaminopimelate <-> meso-2,6-Diaminopimelate | cytosol | 5.1.1.7 | 1293597_._4_._peg_._1361 | -
meso-2,6-diaminoheptanedioate carboxy-lyase (L-lysine-forming) | H+ + meso-2,6-Diaminopimelate -> CO2 + L-Lysine | cytosol | 4.1.1.20 | 1293597_._4_._peg_._1930 | -
UDP-N-acetylmuramoyl-L-alanyl-D-glutamate:(L)-meso-2,6-diaminoheptanedioate gamma-ligase (ADP-forming) | ATP + meso-2,6-Diaminopimelate + UDP-N-acetylmuramoyl-L-alanyl-D-glutamate -> ADP + Phosphate + H+ + UDP-N-acetylmuramoyl-L-alanyl-D-gamma-glutamyl-meso-2-6-diaminopimelate | cytosol | 6.3.2.13 | - | -
UDP-N-acetylmuramoyl-L-alanyl-D-glutamyl-meso-2,6-diaminoheptanedioate:D-alanyl-D-alanine ligase(ADP-forming) | ATP + Ala-Ala + UDP-N-acetylmuramoyl-L-alanyl-D-gamma-glutamyl-meso-2-6-diaminopimelate -> ADP + Phosphate + H+ + UDP-N-acetylmuramoyl-L-alanyl-D-glutamyl-6-carboxy-L-lysyl-D-alanyl- D-alanine | cytosol | 6.3.2.10, 6.3.2.15 | - | -
rxn03012 | L-2-Amino-6-oxopimelate -> H2O + H+ + tetrahydrodipicolinate | cytosol | 3.5.99.- | - | -
Acetyl-CoA:L-2,3,4,5-tetrahydrodipicolinate N2-acetyltransferase | H2O + Acetyl-CoA + tetrahydrodipicolinate <-> CoA + L-2-Acetamido-6-oxopimelate | cytosol | 2.3.1.89 | 1293597_._4_._peg_._1359 | -

Genes: 1293597_._4_._peg_._1359, 1293597_._4_._peg_._1361, 1293597_._4_._peg_._1358, 1293597_._4_._peg_._1930